AGORA2 Escherichia coli P0302293 4: Propanoate metabolism
Organism: Escherichia coli P0302293 4
11 reactions and 13 genes.

reaction | equation | compartment | EC | gene rule | PMID
Acetoacetyl Coenzyme A:Acetate Coa-Transferase | Acetoacetate + ATP + CoA => Acetoacetyl-CoA + AMP + Diphosphate | cytosol | 6.2.1.16 | ECP03022934_RS11190 and unknown gene | -
Methylmalonyl-CoA mutase | Succinyl-CoA <=> (R)-methylmalonyl-CoA(5-) | cytosol | 5.4.99.2 | ECP03022934_RS17895 | -
2-Oxobutanoate formate lyase | 2-Oxobutanoate + CoA => Formate + Propanoyl-CoA | cytosol | 2.3.1.54 | (ECP03022934_RS23995 or ECP03022934_RS05660 or ECP03022934_RS19705) or ECP03022934_RS19705 | -
2-Methylcitrate Synthase | H2O + Oxaloacetate + Propanoyl-CoA => 2-methylcitrate(3-) + CoA + H+ | cytosol | 2.3.3.5 | ECP03022934_RS03350 | -
2-methylcitrate dehydratase | 2-methylcitrate(3-) => (Z)-but-2-ene-1,2,3-tricarboxylate + H2O | cytosol | 4.2.1.79 | ECP03022934_RS03355 | -
2-methylisocitrate dehydratase | (Z)-but-2-ene-1,2,3-tricarboxylate + H2O => (2S,3R)-3-hydroxybutane-1,2,3-tricarboxylate | cytosol | 4.2.1.99 | - | -
methylisocitrate lyase | (2S,3R)-3-hydroxybutane-1,2,3-tricarboxylate <=> Pyruvate + Succinate | cytosol | 4.1.3.30 | ECP03022934_RS03345 | -
Phosphate acetyltransferase | phosphate + Propanoyl-CoA => CoA + Propanoyl phosphate | cytosol | 2.3.1.8 | ECP03022934_RS14020 | -
Propionate kinase | ADP + Propanoyl phosphate <=> ATP + Propionate | cytosol | 2.7.2.1 | (ECP03022934_RS19710 or ECP03022934_RS14015) or ECP03022934_RS19710 | -
Acetate Coenzyme A Ligase (ADP-Forming) | ATP + CoA + Propionate => ADP + phosphate + Propanoyl-CoA | cytosol | 6.2.1.13 | ECP03022934_RS24570 and ECP03022934_RS03360 | -
Acetyl Coenzyme A Synthase (Propionate) | ATP + CoA + Propionate => AMP + Propanoyl-CoA + Diphosphate | cytosol | 6.2.1.17 | ECP03022934_RS03360 | -

Genes: ECP03022934_RS11190, ECP03022934_RS24570, ECP03022934_RS03360, ECP03022934_RS03355, ECP03022934_RS03345, ECP03022934_RS03350, ECP03022934_RS17895, ECP03022934_RS23995, ECP03022934_RS05660, ECP03022934_RS19705, ECP03022934_RS19710, ECP03022934_RS14015, ECP03022934_RS14020